One subsystem of Path2Models BMID000000142646, a genome-scale metabolic model of Rivularia sp. PCC 7116: 19 reactions and 20 genes.
The model assigns no subsystems; reactions are grouped by the KEGG pathway of their KEGG reaction, so a group may be only a fragment of its pathway. Arrows are two-way because the pipeline did not curate directions.

- D-fructofuranose 1,6-bisphosphate(4-) <-> D-glyceraldehyde 3-phosphate + glycerone phosphate in the intracellular. D-fructose-1,6-bisphosphate D-glyceraldehyde-3-phosphate-lyase (glycerone-phosphate-forming) (EC 4.1.2.13), encoded by Riv7116_0444 or Riv7116_4062. KEGG R01068, R01070.
- H(+) + NADH(2-) + 3-phosphonato-D-glyceroyl phosphate(4-) <-> D-glyceraldehyde 3-phosphate + NAD(+) + phosphate in the intracellular. D-glyceraldehyde-3-phosphate:NAD+ oxidoreductase (phosphorylating) (EC 1.2.1.12, 1.2.1.13, 1.2.1.59), encoded by Riv7116_2018 or Riv7116_0750. KEGG R01061.
- glycerone phosphate <-> D-glyceraldehyde 3-phosphate in the intracellular. D-glyceraldehyde-3-phosphate aldose-ketose-isomerase (EC 5.3.1.1), encoded by Riv7116_2479. KEGG R01015.
- H(+) + 3-phosphonato-D-glyceroyl phosphate(4-) + NADPH <-> NADP(+) + D-glyceraldehyde 3-phosphate + phosphate in the intracellular. D-glyceraldehyde-3-phosphate:NADP+ oxidoreductase (phosphorylating) (EC 1.2.1.13, 1.2.1.59), encoded by Riv7116_0750 or Riv7116_2018. KEGG R01063.
- sedoheptulose 7-phosphate(2-) + D-glyceraldehyde 3-phosphate <-> D-xylulose 5-phosphate(2-) + D-ribose 5-phosphate in the intracellular. Sedoheptulose-7-phosphate:D-glyceraldehyde-3-phosphate glycolaldehyde transferase (EC 2.2.1.1), encoded by Riv7116_3625. KEGG R01641.
- D-ribulose 5-phosphate(2-) <-> D-ribose 5-phosphate in the intracellular. D-ribose-5-phosphate aldose-ketose-isomerase (EC 5.3.1.20, 5.3.1.6), encoded by Riv7116_6838. KEGG R01056.
- D-xylulose 5-phosphate(2-) <-> D-ribulose 5-phosphate(2-) in the intracellular. D-Ribulose-5-phosphate 3-epimerase (EC 5.1.3.1), encoded by Riv7116_0398. KEGG R01529.
- H(+) + D-ribulose 1,5-bisphosphate(4-) + ADP <-> D-ribulose 5-phosphate(2-) + ATP in the intracellular. ATP:D-ribulose-5-phosphate 1-phosphotransferase (EC 2.7.1.19), encoded by Riv7116_2830 or Riv7116_6746. KEGG R01523.
- D-xylulose 5-phosphate(2-) + D-erythrose 4-phosphate(2-) <-> D-glyceraldehyde 3-phosphate + beta-D-fructofuranose 6-phosphate(2-) in the intracellular. D-Fructose 6-phosphate:D-glyceraldehyde-3-phosphate glycolaldehyde transferase (EC 2.2.1.1), encoded by Riv7116_3625. KEGG R01067, R01830.
- H2O + D-fructofuranose 1,6-bisphosphate(4-) <-> beta-D-fructofuranose 6-phosphate(2-) + phosphate in the intracellular. D-Fructose-1,6-bisphosphate 1-phosphohydrolase (EC 3.1.3.11), encoded by Riv7116_1237 or Riv7116_1476. KEGG R00762, R04780.
- NAD(+) + (S)-malate <-> NADH(2-) + CO(2) + pyruvate in the intracellular. (S)-malate:NAD+ oxidoreductase (decarboxylating) (EC 1.1.1.38, 1.1.1.39, 1.1.1.40, 4.1.1.3), encoded by Riv7116_1969. KEGG R00214.
- H(+) + oxaloacetate + phosphate <-> CO(2) + H2O + phosphoenolpyruvate in the intracellular. phosphate:oxaloacetate carboxy-lyase (adding phosphate;phosphoenolpyruvate-forming) (EC 4.1.1.31), encoded by Riv7116_1977. KEGG R00345.
- 2 H(+) + 2 3-phospho-D-glycerate <-> D-ribulose 1,5-bisphosphate(4-) + CO(2) + H2O in the intracellular. 3-phospho-D-glycerate carboxy-lyase (dimerizing; D-ribulose-1,5-bisphosphate-forming) (EC 4.1.1.39), encoded by Riv7116_3466 or Riv7116_3468. KEGG R00024.
- CO(2) + ADP + phosphoenolpyruvate <-> ATP + oxaloacetate in the intracellular. ATP:oxaloacetate carboxy-lyase (transphosphorylating;phosphoenolpyruvate-forming) (EC 4.1.1.49), encoded by Riv7116_1977. KEGG R00341.
- oxaloacetate + L-glutamate <-> 2-oxoglutarate + L-aspartate(1-) in the intracellular. L-Aspartate:2-oxoglutarate aminotransferase (EC 2.6.1.1), encoded by Riv7116_4393. KEGG R00355.
- pyruvate + L-glutamate <-> 2-oxoglutarate + L-alanine zwitterion in the intracellular. L-Alanine:2-oxoglutarate aminotransferase (EC 2.6.1.2), encoded by Riv7116_2211 or Riv7116_5974 or Riv7116_4393. KEGG R00258.
- D-erythrose 4-phosphate(2-) + glycerone phosphate <-> sedoheptulose 1,7-bisphosphate(4-) in the intracellular. Sedoheptulose 1,7-bisphosphate D-glyceraldehyde-3-phosphate-lyase (EC 4.1.2.-, 4.1.2.13), encoded by Riv7116_0444 or Riv7116_4062. KEGG R01829.
- sedoheptulose 7-phosphate(2-) + phosphate <-> sedoheptulose 1,7-bisphosphate(4-) + H2O in the intracellular. Sedoheptulose 1,7-bisphosphate 1-phosphohydrolase (EC 3.1.3.11, 3.1.3.37), encoded by Riv7116_1476. KEGG R01845.
- 3-phosphonato-D-glyceroyl phosphate(4-) + ADP <-> 3-phospho-D-glycerate + ATP in the intracellular. ATP:3-phospho-D-glycerate 1-phosphotransferase (EC 2.7.2.3), encoded by Riv7116_3310. KEGG R01512.

Genes: Riv7116_0444, Riv7116_4062, Riv7116_2018, Riv7116_0750, Riv7116_2479, Riv7116_1237, Riv7116_1476, Riv7116_3310, Riv7116_3625, Riv7116_6838, Riv7116_0398, Riv7116_4393, Riv7116_1977, Riv7116_1969, Riv7116_2830, Riv7116_6746, Riv7116_3466, Riv7116_3468, Riv7116_2211, Riv7116_5974

Subsystem: Carbon fixation in photosynthetic organisms